Serinicoccus-marinus (paromita98/RECONSTRUCTION-OF-GENOME-SCALE-METABOLIC-MODEL): TCA cycle VI (Helicobacter)
Organism: Serinicoccus marinus
27 reactions and 6 genes.

- O2 + L-Malate => H2O2 + Oxaloacetate in the cytosol. (S)-Malate:oxygen oxidoreductase (EC 1.1.5.4, 1.1.3.3), no gene assigned.
- H2O + Acetyl-CoA + Oxaloacetate => H+ + CoA + Citrate in the cytosol. acetyl-CoA:oxaloacetate C-acetyltransferase (thioester-hydrolysing) (EC 2.3.3.3, 2.3.3.16, 2.3.3.1, 4.1.3.7), encoded by NZ_CP043808_1_69723_70835.
- Citrate <=> Isocitrate in the cytosol. citrate hydroxymutase (EC 4.2.1.3, 4.2.1.4), encoded by NZ_CP043808_1_1453681_1456494.
- NADP + Isocitrate => CO2 + 2-Oxoglutarate + NADPH in the cytosol. Isocitrate:NADP+ oxidoreductase (decarboxylating) (EC 1.1.1.42), encoded by NZ_CP043808_1_2418401_2420614.
- H+ + CO2 + Succinyl-CoA + 2 Reducedferredoxin <=> 2-Oxoglutarate + CoA + 2 Oxidizedferredoxin in the cytosol. 2-oxoglutarate synthase (EC 1.2.7.3, 1.2.7.9), encoded by NZ_CP043808_1_2591169_2592269.
- NADP + Isocitrate <=> H+ + NADPH + Oxalosuccinate in the cytosol. Isocitrate:NADP+ oxidoreductase (decarboxylating) (EC 1.1.1.42), encoded by NZ_CP043808_1_2418401_2420614.
- H+ + Oxalosuccinate => CO2 + 2-Oxoglutarate in the cytosol. oxalosuccinate carboxy-lyase (2-oxoglutarate-forming) (EC 1.1.1.42), encoded by NZ_CP043808_1_2418401_2420614.
- NADP + D-threo-Isocitric acid <=> H+ + NADPH + Oxalosuccinate in the cytosol. Isocitrate:NADP+ oxidoreductase (EC 1.1.1.42), encoded by NZ_CP043808_1_2418401_2420614.
- NADP + D-erythro-Isocitric acid <=> H+ + NADPH + Oxalosuccinate in the cytosol. Isocitrate:NADP+ oxidoreductase (EC 1.1.1.42), encoded by NZ_CP043808_1_2418401_2420614.
- Isocitrate <=> H2O + cis-Aconitate in the cytosol. isocitrate hydro-lyase (cis-aconitate-forming) (EC 4.2.1.3, 4.2.1.4), encoded by NZ_CP043808_1_1453681_1456494.
- Citrate <=> H2O + cis-Aconitate in the cytosol. citrate hydro-lyase (cis-aconitate-forming) (EC 4.2.1.3, 4.2.1.4), encoded by NZ_CP043808_1_1453681_1456494.
- D-threo-Isocitric acid <=> H2O + cis-Aconitate in the cytosol. isocitrate hydro-lyase (cis-aconitate-forming) (EC 4.2.1.3, 4.2.1.4), encoded by NZ_CP043808_1_1453681_1456494.
- D-erythro-Isocitric acid <=> H2O + cis-Aconitate in the cytosol. isocitrate hydro-lyase (cis-aconitate-forming) (EC 4.2.1.3, 4.2.1.4), encoded by NZ_CP043808_1_1453681_1456494.
- Citrate <=> D-threo-Isocitric acid in the cytosol. citrate hydroxymutase (EC 4.2.1.3, 4.2.1.4), encoded by NZ_CP043808_1_1453681_1456494.
- NADP + D-threo-Isocitric acid => CO2 + 2-Oxoglutarate + NADPH in the cytosol. Isocitrate:NADP+ oxidoreductase (decarboxylating) (EC 1.1.1.42), encoded by NZ_CP043808_1_2418401_2420614.
- Citrate <=> D-erythro-Isocitric acid in the cytosol. citrate hydroxymutase (EC 4.2.1.3, 4.2.1.4), encoded by NZ_CP043808_1_1453681_1456494.
- NADP + D-erythro-Isocitric acid => CO2 + 2-Oxoglutarate + NADPH in the cytosol. Isocitrate:NADP+ oxidoreductase (decarboxylating) (EC 1.1.1.42), encoded by NZ_CP043808_1_2418401_2420614.
- L-Malate <=> H2O + Fumarate in the cytosol. (S)-malate hydro-lyase (fumarate-forming) (EC 4.2.1.2), encoded by NZ_CP043808_1_2001042_2002412.
- Fumarate + Menaquinol 8 => Succinate + Menaquinone 8 in the cytosol. fumarate reductase (EC 1.3.5.1), encoded by NZ_CP043808_1_520399_521127.
- Succinate + Ubiquinone-8 => Fumarate + Ubiquinol-8 in the cytosol. fumarate reductase complex (i.e. FRD, involved in anaerobic respiration, repressed in aerobic respiration) (EC 1.3.5.1), no gene assigned.
- Fumarate + 2-Demethylmenaquinol 8 => Succinate + 2-Demethylmenaquinone 8 in the cytosol. fumarate reductase (EC 1.3.5.1), encoded by NZ_CP043808_1_520399_521127.
- Succinate + Ubiquinone-6 => Fumarate + Ubiquinol-6 in the cytosol. Succinic dehydrogenase (EC 1.3.5.1), no gene assigned.
- Fumarate [cytosol] + mql7 [extracellular space] <=> Succinate [cytosol] + Menaquinone 7 [extracellular space]. succinate dehydrogenase (menaquinol 7:0 proton) (EC 1.3.5.1), encoded by NZ_CP043808_1_520399_521127.
- Fumarate [cytosol] + methymenaquinol 7 [extracellular space] => Succinate [cytosol] + methylmenaquinone 7 [extracellular space]. succinate dehydrogenase (methylmenaquinol 7: 0proton) (EC 1.3.5.1), encoded by NZ_CP043808_1_520399_521127.
- L-Malate + Menaquinone 8 => Oxaloacetate + Menaquinol 8 in the cytosol. Malate dehydrogenase (menaquinone 8 as acceptor) (EC 1.1.5.4, 1.1.3.3), no gene assigned.
- L-Malate + Ubiquinone-8 => Oxaloacetate + Ubiquinol-8 in the cytosol. FAD-dependent malate dehydrogenase (EC 1.1.5.4, 1.1.3.3), no gene assigned.
- L-Malate + Menaquinone6 => Oxaloacetate + Menaquinol6 in the cytosol. MDH4 (EC 1.1.5.4, 1.1.3.3), no gene assigned.

Genes: NZ_CP043808_1_2418401_2420614, NZ_CP043808_1_69723_70835, NZ_CP043808_1_2001042_2002412, NZ_CP043808_1_1453681_1456494, NZ_CP043808_1_520399_521127, NZ_CP043808_1_2591169_2592269